Selenocompound metabolism in an organism or community that the file does not name
Subsystem of 1496.6000.PATRIC.KEGGprot.bhi (csbl/cdifficile_diet_interactions), a genome-scale metabolic model of an organism or community that the file does not name. It holds 8 reactions and 26 genes.
The model file names no subsystems; reactions are grouped by the subsystem or pathway that their identifiers have in BiGG, VMH, KEGG or MetaCyc, so a group may be only a fragment of its pathway.
The model names genes by KEGG entries, such as cdf:CD630_27330. These are probably homologs, not this organism's own genes.

1. Selenocystathionine L-homocysteine-lyase (deaminating), EC 4.4.1.8
   Selenocystathionine + H2O ⇌ Selenohomocysteine + NH3 + Pyruvate  (cytosol)
   Genes: cdf:CD630_27330 or cdc:CD196_2817 or cdf:CD630_34410 or fpe:Ferpe_0257 or cdc:CD196_2330 or cdf:CD630_26960 or cdc:CD196_1806

2. 5-methyltetrahydropteroyltri-L-glutamate:L-selenohomocysteine Se-methyltransferase, EC 2.1.1.13, 2.1.1.14
   5-Methyltetrahydropteroyltri-L-glutamate + Selenohomocysteine ⇌ Tetrahydropteroyltri-L-glutamate + Selenomethionine  (cytosol)
   Genes: cdf:CD630_35960 or eel:EUBELI_01383

3. Selenomethionine methanethiol-lyase (deaminating), EC 4.4.1.1, 4.4.1.11
   Selenomethionine + H2O ⇌ Methaneselenol + NH3 + 2-Oxobutyrate  (cytosol)
   Genes: cbi:CLJ_B0032 or cdf:CD630_35770

4. methaneselenol:NADP+ oxidoreductase, EC 1.8.1.9
   Methylselenic acid + 2 NADPH + 3 H+ ⇌ Methaneselenol + 2 H2O + 2 NADP  (cytosol)
   Genes: cdf:CD630_23560 or mkr:MKOR_10210 or cdf:CD630_21170 or chy:CHY_0560 or mcht:MCHIJ_41150 or pdc:CDIF630_01876

5. ATP:selenate adenylyltransferase, EC 2.7.7.4
   Selenate + ATP ⇌ Adenylylselenate + PPi  (cytosol)
   Genes: ebi:EbC_35320 or age:AA314_06455 or siw:GH266_22410 or azz:DEW08_13305 or cace:CACET_c13400 or dvn:HQ394_03370

6. Hydrogen selenide:NADP+ oxidoreductase, EC 1.8.1.-, 1.8.1.9
   Selenite + 3 NADPH + 4 H+ ⇌ 3 H2O + 3 NADP + Selenide  (cytosol)
   Genes: cdf:CD630_23560 or mkr:MKOR_10210 or cdf:CD630_21170 or chy:CHY_0560 or mcht:MCHIJ_41150 or pdc:CDIF630_01876

7. Selenide,Water Dikinase, EC 2.7.9.3
   Selenide + H2O + ATP ⇌ Selenophosphate + Phosphate + AMP + H+  (cytosol)
   Genes: cdf:CD630_24960

8. Selenocysteine synthase, EC 2.9.1.1
   L-Seryl-tRNA(Sec) + Selenophosphate ⇌ L-Selenocysteinyl-tRNA(Sec) + Phosphate + 2 H+  (cytosol)
   Genes: yfr:AW19_2793 or pdc:CDIF630_02742

Genes: cdf:CD630_27330, cdc:CD196_2817, cdf:CD630_34410, fpe:Ferpe_0257, cdc:CD196_2330, cdf:CD630_26960, cdc:CD196_1806, ebi:EbC_35320, age:AA314_06455, siw:GH266_22410, azz:DEW08_13305, cace:CACET_c13400, dvn:HQ394_03370, cdf:CD630_35960, eel:EUBELI_01383, cdf:CD630_24960, cdf:CD630_23560, mkr:MKOR_10210, cdf:CD630_21170, chy:CHY_0560, mcht:MCHIJ_41150, pdc:CDIF630_01876, yfr:AW19_2793, pdc:CDIF630_02742, cbi:CLJ_B0032, cdf:CD630_35770